filtered-Reactions.tbl (DriesClose/Validation-PaRMMoSaHN): vitamin K-epoxide cycle
Organism: an organism or community that the file does not name
9 reactions and 2 genes.

reaction | equation | compartment | EC | gene rule | PMID
quinone reductase | H+ + NADH + Menaquinone 7 => NAD + mql7 | cytosol | 7.1.1.2, 1.6.5.3 | EABAIN_00225 or EABAIN_01915 | -
NADH:quinone oxidoreductase | H+ + NADH + Chinone => NAD + Quinol | cytosol | 1.6.5.2 | EABAIN_00225 | -
quinone reductase | H+ + NADH + 2-Demethylmenaquinone 8 => NAD + 2-Demethylmenaquinol 8 | cytosol | 7.1.1.2, 1.6.5.3 | EABAIN_00225 or EABAIN_01915 | -
quinone reductase | H+ + NADPH + Ubiquinone-8 => NADP + Ubiquinol-8 | cytosol | 1.6.5.2 | EABAIN_00225 | -
quinone reductase | H+ + NADPH + 2-Demethylmenaquinone 8 => NADP + 2-Demethylmenaquinol 8 | cytosol | 1.6.5.2 | EABAIN_00225 | -
quinone reductase | H+ + NADPH + Menaquinone6 => NADP + Menaquinol6 | cytosol | 1.6.5.2 | EABAIN_00225 | -
quinone reductase | H+ + NADPH + 2-demethylmenaquinone-6 => NADP + 2-[(2E,6E,10E,14E,18E)-3,7,11,15,19,23-hexamethyltetracosa-2,6,10,14,18,22-hexaen-1-yl]naphthalene-1,4-diol | cytosol | 1.6.5.2 | EABAIN_00225 | -
quinone reductase | H+ + NADH + 2-demethylmenaquinone-6 => NAD + 2-[(2E,6E,10E,14E,18E)-3,7,11,15,19,23-hexamethyltetracosa-2,6,10,14,18,22-hexaen-1-yl]naphthalene-1,4-diol | cytosol | 1.6.5.2 | EABAIN_00225 | -
quinone reductase | H+ + NADH + Menaquinone6 => NAD + Menaquinol6 | cytosol | 1.6.5.2 | EABAIN_00225 | -

Genes: EABAIN_00225, EABAIN_01915